Fatty acid biosynthesis in an organism or community that the file does not name
Subsystem of GCF_964065435.1_Pediococcus_parvulus_CIRM-BIA2501_protein_gapfilled_noO2_appliedMedium (Shinzen31/models_gapfilled), a genome-scale metabolic model of an organism or community that the file does not name. It holds 8 reactions and 5 genes.
The model file names no subsystems; reactions are grouped by the subsystem or pathway that their identifiers have in BiGG, VMH, KEGG or MetaCyc, so a group may be only a fragment of its pathway.

reaction | equation | compartment | EC | gene rule | PMID
rxn06556_c0: Dodecanoyl-[acyl-carrier-protein] hydrolase | Dodecanoyl-ACP + H2O → ddca + H+ + ACP | cytosol | 3.1.2.14, 3.1.2.21 | WP_057784479.1 | -
rxn05465_c0: Malonyl-CoA:[acyl-carrier-protein] S-malonyltransferase | H+ + Malonyl-CoA + ACP ⇌ CoA + Malonyl-acyl-carrierprotein- | cytosol | 2.3.1.39, 2.3.1.85, 2.3.1.86 | WP_057783534.1 | -
rxn08766_c0: FabH | Acetyl-CoA + Malonyl-acyl-carrierprotein- → CoA + CO2 + Acetoacetyl-ACP | cytosol | 2.3.1.180 | WP_367365017.1 | -
rxn05349_c0: acetyl-CoA:[acyl-carrier-protein] S-acetyltransferase | Acetyl-CoA + ACP ⇌ Acetyl-ACP + CoA | cytosol | 2.3.1.179, 2.3.1.180, 2.3.1.38 | WP_057783534.1 | -
rxn08433_c0: fatty-acyl-ACP hydrolase | H2O + Decanoyl-ACP → H+ + Decanoate + ACP | cytosol | 3.1.2.-, 3.1.2.14 | WP_057784479.1 | -
rxn06033_c0: Oleoyl-[acyl-carrier-protein] hydrolase | hexadecanoyl-acp + H2O → Palmitate + ACP | cytosol | 2.3.1.85, 3.1.2.14 | WP_057784479.1 | -
rxn00533_c0: Acetyl-CoA:carbon-dioxide ligase (ADP-forming) | ATP + Acetyl-CoA + H2CO3 → ADP + Phosphate + H+ + Malonyl-CoA | cytosol | 6.4.1.2 | WP_367365014.1 or WP_367365015.1 | -
rxn08438_c0: fatty-acyl-ACP hydrolase | Octanoyl-ACP + H2O → octanoate + H+ + ACP | cytosol | 3.1.2.-, 3.1.2.14 | WP_057784479.1 | -